nl1_transposed_filled_constrained (YahyaFarooqi/AntiGEM): Nucleotides and nucleic acids
Organism: Bacillus subtilis subsp. subtilis str. 168
4 reactions and 6 genes.
The model file names no subsystems; reactions are grouped by the subsystem or pathway that their identifiers have in BiGG, VMH, KEGG or MetaCyc, so a group may be only a fragment of its pathway.

1. Phosphoribosylformylglycinamidine synthase (PRFGS_1), EC 6.3.5.3
   ATP + N2-Formyl-N1-(5-phospho-D-ribosyl)glycinamide + L-Glutamine + H2O -> ADP + 2-(Formamido)-N1-(5-phospho-D-ribosyl)acetamidine + L-Glutamate + 2 H+ + Phosphate  (cytosol)
   Genes: purL and purQ and purS

2. Phosphoribosylaminoimidazole synthetase (PRAIS_1), EC 6.3.3.1
   ATP + 2-(Formamido)-N1-(5-phospho-D-ribosyl)acetamidine -> ADP + 5-amino-1-(5-phospho-D-ribosyl)imidazole + H+ + Phosphate  (cytosol)
   Genes: purM

3. 3  nucleotidase  3  AMP (3NUCLE1), EC 3.1.3.6
   3 AMP + H2O <-> Adenosine + Phosphate  (cytosol)
   Genes: yfkN

4. Uridylate kinase (dUMP) (URIDK2r_copy2), EC 2.7.4.13, 2.7.4.4, 2.7.4.9
   ATP + DUMP <-> ADP + DUDP  (cytosol)
   Genes: tmk

Genes: purM, purL, purQ, purS, yfkN, tmk